Pathway: 2-Oxocarboxylic acid metabolism - Clostridium sp. LQ25
KEGG pathway clol01210
Organism: Clostridium sp. LQ25 (Prokaryotes > Bacteria > Clostridia > Clostridium)
Projected from a reference pathway through KEGG orthologs, so not all of it need apply to this organism.
Only part of this genome's gene assignments is listed here.
Class: Pathway map

## Valine/isoleucine biosynthesis, pyruvate => valine / 2-oxobutanoate => isoleucine (module M00019, complete in this genome)
1) Pyruvate => (S)-2-Acetolactate. (S)-2-Acetolactate + CO2 <=> 2 Pyruvate (R00226, EC 2.2.1.6). Catalysed by acetolactate synthase I/II/III large subunit: ilvB (ONV75_01380); acetolactate synthase I/III small subunit: ilvN (ONV75_01350), ilvN (ONV75_11180).
2) (S)-2-Acetolactate <=> 3-Hydroxy-3-methyl-2-oxobutanoic acid (R05071, EC 1.1.1.86). Catalysed by ketol-acid reductoisomerase: ilvC (ONV75_01290).
3) 3-Hydroxy-3-methyl-2-oxobutanoic acid => (R)-2,3-Dihydroxy-3-methylbutanoate. (R)-2,3-Dihydroxy-3-methylbutanoate + NADP+ <=> 3-Hydroxy-3-methyl-2-oxobutanoic acid + NADPH + H+ (R04440, EC 1.1.1.86). Catalysed by ketol-acid reductoisomerase: ilvC.
  Alternative to steps 2-3: (S)-2-Acetolactate => (R)-2,3-Dihydroxy-3-methylbutanoate. (R)-2,3-Dihydroxy-3-methylbutanoate + NADP+ <=> (S)-2-Acetolactate + NADPH + H+ (R04439, EC 1.1.1.86). Catalysed by ketol-acid reductoisomerase: ilvC.
4) (R)-2,3-Dihydroxy-3-methylbutanoate => 3-Methyl-2-oxobutanoic acid. (R)-2,3-Dihydroxy-3-methylbutanoate <=> 3-Methyl-2-oxobutanoic acid + H2O (R04441, EC 4.2.1.9). Catalysed by dihydroxy-acid dehydratase: ilvD (ONV75_01375).
5) 3-Methyl-2-oxobutanoic acid <=> L-Valine. L-Valine + 2-Oxoglutarate <=> 3-Methyl-2-oxobutanoic acid + L-Glutamate (R01214, EC 2.6.1.42). Catalysed by branched-chain amino acid aminotransferase: ONV75_05660.
6) New starting compound: 2-Oxobutanoate => (S)-2-Aceto-2-hydroxybutanoate. Pyruvate + 2-Oxobutanoate <=> (S)-2-Aceto-2-hydroxybutanoate + CO2 (R08648, EC 2.2.1.6). Catalysed by acetolactate synthase I/II/III large subunit: ilvB; acetolactate synthase I/III small subunit: ilvN.
7) (S)-2-Aceto-2-hydroxybutanoate <=> (R)-3-Hydroxy-3-methyl-2-oxopentanoate (R05069, EC 1.1.1.86). Catalysed by ketol-acid reductoisomerase: ilvC.
8) (R)-3-Hydroxy-3-methyl-2-oxopentanoate => (R)-2,3-Dihydroxy-3-methylpentanoate. (R)-2,3-Dihydroxy-3-methylpentanoate + NADP+ <=> (R)-3-Hydroxy-3-methyl-2-oxopentanoate + NADPH + H+ (R05068, EC 1.1.1.86). Catalysed by ketol-acid reductoisomerase: ilvC.
9) (R)-2,3-Dihydroxy-3-methylpentanoate => (S)-3-Methyl-2-oxopentanoic acid. (R)-2,3-Dihydroxy-3-methylpentanoate <=> (S)-3-Methyl-2-oxopentanoic acid + H2O (R05070, EC 4.2.1.9). Catalysed by dihydroxy-acid dehydratase: ilvD.
10) (S)-3-Methyl-2-oxopentanoic acid <=> L-Isoleucine. L-Isoleucine + 2-Oxoglutarate <=> (S)-3-Methyl-2-oxopentanoic acid + L-Glutamate (R02199, EC 2.6.1.42). Catalysed by branched-chain amino acid aminotransferase: ONV75_05660.

## Leucine biosynthesis, 2-oxoisovalerate => 2-oxoisocaproate (module M00432, complete in this genome)
1) 3-Methyl-2-oxobutanoic acid + Acetyl-CoA => alpha-Isopropylmalate. alpha-Isopropylmalate + CoA <=> Acetyl-CoA + 3-Methyl-2-oxobutanoic acid + H2O (R01213, EC 2.3.3.13). Catalysed by 2-isopropylmalate synthase: cimA (ONV75_01355), leuA (ONV75_08375).
2) alpha-Isopropylmalate => (2R,3S)-3-Isopropylmalate. alpha-Isopropylmalate <=> 2-Isopropylmaleate + H2O (R03968, EC 4.2.1.33). Catalysed by 3-isopropylmalate/(R)-2-methylmalate dehydratase large subunit: leuC (ONV75_01360); 3-isopropylmalate/(R)-2-methylmalate dehydratase small subunit: leuD (ONV75_01365). Then: (2R,3S)-3-Isopropylmalate <=> 2-Isopropylmaleate + H2O (R04001, EC 4.2.1.33). Catalysed by 3-isopropylmalate/(R)-2-methylmalate dehydratase large subunit: leuC; 3-isopropylmalate/(R)-2-methylmalate dehydratase small subunit: leuD.
3) (2R,3S)-3-Isopropylmalate => 4-Methyl-2-oxopentanoate. (2R,3S)-3-Isopropylmalate + NAD+ <=> (2S)-2-Isopropyl-3-oxosuccinate + NADH + H+ (R04426, EC 1.1.1.85). Catalysed by 3-isopropylmalate dehydrogenase: leuB (ONV75_01370). Then: 4-Methyl-2-oxopentanoate + CO2 <=> (2S)-2-Isopropyl-3-oxosuccinate (R01652). Non-enzymatic.

## Isoleucine biosynthesis, pyruvate => 2-oxobutanoate (module M00535, partly present)
1) Pyruvate => (R)-2-Methylmalate. Reaction R07399.
2) (R)-2-Methylmalate => 2-Methylmaleate. (R)-2-Methylmalate <=> 2-Methylmaleate + H2O (R03896, EC 4.2.1.35). Catalysed by 3-isopropylmalate/(R)-2-methylmalate dehydratase large subunit: leuC; 3-isopropylmalate/(R)-2-methylmalate dehydratase small subunit: leuD.
3) 2-Methylmaleate => D-erythro-3-Methylmalate. 2-Methylmaleate + H2O <=> D-erythro-3-Methylmalate (R03898, EC 4.2.1.35). Catalysed by 3-isopropylmalate/(R)-2-methylmalate dehydratase large subunit: leuC; 3-isopropylmalate/(R)-2-methylmalate dehydratase small subunit: leuD.
4) D-erythro-3-Methylmalate => 2-Oxobutanoate. 2-Oxobutanoate + CO2 + NADH + H+ <=> D-erythro-3-Methylmalate + NAD+ (R00994, EC 1.1.1.85). Catalysed by 3-isopropylmalate dehydrogenase: leuB.

## Further reactions
  N-Acetyl-L-glutamate => N-Acetyl-L-glutamate 5-phosphate. ATP + N-Acetyl-L-glutamate <=> ADP + N-Acetyl-L-glutamate 5-phosphate (R02649, EC 2.7.2.8). Catalysed by acetylglutamate kinase: argB (ONV75_14365).
  N-Acetyl-L-glutamate 5-phosphate => N-Acetyl-L-glutamate 5-semialdehyde. N-Acetyl-L-glutamate 5-semialdehyde + Orthophosphate + NADP+ <=> N-Acetyl-L-glutamate 5-phosphate + NADPH + H+ (R03443, EC 1.2.1.38). Catalysed by N-acetyl-gamma-glutamyl-phosphate reductase: argC (ONV75_14355).
  L-Aspartate => 4-Phospho-L-aspartate. ATP + L-Aspartate <=> ADP + 4-Phospho-L-aspartate (R00480, EC 2.7.2.4). Catalysed by aspartate kinase: ONV75_05055.
  4-Phospho-L-aspartate => L-Aspartate 4-semialdehyde. L-Aspartate 4-semialdehyde + Orthophosphate + NADP+ <=> 4-Phospho-L-aspartate + NADPH + H+ (R02291, EC 1.2.1.11). Catalysed by aspartate-semialdehyde dehydrogenase: asd (ONV75_11220).
  Pyruvate => Acetyl-CoA. 2 Reduced ferredoxin + Acetyl-CoA + CO2 + 2 H+ <=> 2 Oxidized ferredoxin + Pyruvate + CoA (R01196, EC 1.2.7.1). Catalysed by pyruvate-ferredoxin/flavodoxin oxidoreductase: nifJ (ONV75_03465), nifJ (ONV75_09560), nifJ (ONV75_10915).
  Pyruvate => Acetyl-CoA. Pyruvate + CoA + Oxidized flavodoxin <=> Acetyl-CoA + CO2 + Reduced flavodoxin (R10866, EC 1.2.8.1). Catalysed by pyruvate-ferredoxin/flavodoxin oxidoreductase: nifJ.
  2-Oxobutanoate <=> (S)-2-Aminobutanoate. (S)-2-Aminobutanoate + 2-Oxoglutarate <=> 2-Oxobutanoate + L-Glutamate (R10991, EC 2.6.1.42). Catalysed by branched-chain amino acid aminotransferase: ONV75_05660.
  alpha-Isopropylmalate => (2R,3S)-3-Isopropylmalate. (2R,3S)-3-Isopropylmalate <=> alpha-Isopropylmalate (R10170, EC 4.2.1.33). Catalysed by 3-isopropylmalate/(R)-2-methylmalate dehydratase large subunit: leuC; 3-isopropylmalate/(R)-2-methylmalate dehydratase small subunit: leuD.
  (2R,3S)-3-Isopropylmalate => 4-Methyl-2-oxopentanoate. (2R,3S)-3-Isopropylmalate + NAD+ <=> 4-Methyl-2-oxopentanoate + CO2 + NADH + H+ (R10052, EC 1.1.1.85). Catalysed by 3-isopropylmalate dehydrogenase: leuB.
  4-Methyl-2-oxopentanoate <=> L-Leucine. L-Leucine + 2-Oxoglutarate <=> 4-Methyl-2-oxopentanoate + L-Glutamate (R01090, EC 2.6.1.42). Catalysed by branched-chain amino acid aminotransferase: ONV75_05660.
  2-(2'-Methylthio)ethylmalic acid <=> 3-(2'-Methylthio)ethylmalic acid (R08620, EC 4.2.1.170). Catalysed by 3-isopropylmalate/(R)-2-methylmalate dehydratase large subunit: leuC.
  Links 2-Oxo-5-methylthiopentanoic acid and Homomethionine. 2-Oxo-5-methylthiopentanoic acid + L-Amino acid <=> Homomethionine + 2-Oxo acid (R08622, EC 2.6.1.-). Catalysed by branched-chain amino acid aminotransferase: ONV75_05660.
  2-(3'-Methylthio)propylmalic acid <=> 3-(3'-Methylthio)propylmalic acid (R08624, EC 4.2.1.170). Catalysed by 3-isopropylmalate/(R)-2-methylmalate dehydratase large subunit: leuC.
  Links 2-Oxo-6-methylthiohexanoic acid and Dihomomethionine. 2-Oxo-6-methylthiohexanoic acid + L-Amino acid <=> Dihomomethionine + 2-Oxo acid (R08626, EC 2.6.1.-). Catalysed by branched-chain amino acid aminotransferase: ONV75_05660.
  2-(4'-Methylthio)butylmalic acid <=> 3-(4'-Methylthio)butylmalic acid (R08628, EC 4.2.1.170). Catalysed by 3-isopropylmalate/(R)-2-methylmalate dehydratase large subunit: leuC.
  2-(5'-Methylthio)pentylmalic acid <=> 3-(5'-Methylthio)pentylmalic acid (R08634, EC 4.2.1.170). Catalysed by 3-isopropylmalate/(R)-2-methylmalate dehydratase large subunit: leuC.
  2-(6'-Methylthio)hexylmalic acid <=> 3-(6'-Methylthio)hexylmalic acid (R08641, EC 4.2.1.170). Catalysed by 3-isopropylmalate/(R)-2-methylmalate dehydratase large subunit: leuC.
  2-(7'-Methylthio)heptylmalic acid <=> 3-(7'-Methylthio)heptylmalic acid (R08645, EC 4.2.1.170). Catalysed by 3-isopropylmalate/(R)-2-methylmalate dehydratase large subunit: leuC.

## Modules complete in this genome
  Valine/isoleucine biosynthesis, pyruvate => valine / 2-oxobutanoate => isoleucine (M00019)
  Ornithine biosynthesis, glutamate => ornithine (M00028)
  Leucine biosynthesis, 2-oxoisovalerate => 2-oxoisocaproate (M00432)
  Pyruvate oxidation, pyruvate => acetyl-CoA (M00307)
